147645.106 (emmamglass/ProbioticsAndWomensHealth): Limonene and pinene degradation
Organism: Paracoccus yeei
9 reactions and 13 genes.
The model file names no subsystems; reactions are grouped by the subsystem or pathway that their identifiers have in BiGG, VMH, KEGG or MetaCyc, so a group may be only a fragment of its pathway.
Gene identifiers with a prefix, such as kphy:AOZ06_24390, appear to be sequence matches in KEGG and can belong to other species.

1. 4-isopropenyl-7-methyloxepan-2-one lactonohydrolase (rxn14136_c), EC 3.1.1.83
   (4S,7R)-4-Isopropenyl-7-methyl-2-oxo-oxepanone + H2O → (3S)-6-Hydroxy-3-isopropenyl-heptanoate + H+  (cytosol)
   Genes: kphy:AOZ06_24390 or metm:MSMTP_1327 or lmoi:VV02_16325 or lmoi:VV02_08280

2. trans-2-Methyl-5-isopropylhexa-2,5-dienoyl-CoA hydro-lyase (rxn04275_c), EC 4.2.1.17
   trans-2-Methyl-5-isopropylhexa-2,5-dienoyl-CoA + H2O ⇌ 3-Hydroxy-2,6-dimethyl-5-methylene-heptanoyl-CoA  (cytosol)
   Genes: pmut:DPM13_02815 or pye:A6J80_04545

3. cis-2-Methyl-5-isopropylhexa-2,5-dienoyl-CoA hydro-lyase (rxn04274_c), EC 4.2.1.17
   cis-2-Methyl-5-isopropylhexa-2,5-dienoyl-CoA + H2O ⇌ 3-Hydroxy-2,6-dimethyl-5-methylene-heptanoyl-CoA  (cytosol)
   Genes: pmut:DPM13_02815 or pye:A6J80_04545

4. Perillyl-alcohol:NAD+ oxidoreductase (rxn02772_c), EC 1.1.1.144
   Perillyl alcohol + NAD ⇌ Perillaldehyde + NADH + H+  (cytosol)
   Genes: ag:AAC25032

5. Aldehyde:NAD+ oxidoreductase (rxn04234_c), EC 1.2.1.3
   H2O + NAD + Perillaldehyde ⇌ Perillic acid + NADH + 2 H+  (cytosol)
   Genes: ctt:CtCNB1_3907 or pye:A6J80_10045 or pye:A6J80_12780 or bme:BMEII0141

6. limonene,NADPH:oxygen oxidoreductase (rxn16230_c), EC 1.14.13.107
   (+)-Limonene + NADPH + O2 + H+ → Limonene oxide + H2O + NADP  (cytosol)
   Genes: sphb:EP837_02941 or amyb:BKN51_26440

7. (S)-limonene,NADH:oxygen oxidoreductase (rxn16222_c), EC 1.14.13.107
   NADH + O2 + H+ + Limonene → (4S)-Limonene-1,2-epoxide + H2O + NAD  (cytosol)
   Genes: sphb:EP837_02941 or amyb:BKN51_26440

8. Limonene 1,2-Monooxygenase (rxn04264_c), EC 1.14.13.107
   NADH + O2 + H+ + (+)-Limonene → H2O + NAD + Limonene oxide  (cytosol)
   Genes: sphb:EP837_02941 or amyb:BKN51_26440

9. (S)-limonene,NADPH:oxygen oxidoreductase (rxn16226_c), EC 1.14.13.107
   NADPH + O2 + H+ + Limonene → H2O + NADP + (4S)-Limonene-1,2-epoxide  (cytosol)
   Genes: sphb:EP837_02941 or amyb:BKN51_26440